Valine, leucine and isoleucine degradation in an organism or community that the file does not name
Subsystem of SRR9220730.asm1 (Gibbons-Lab/2021_microbiome_course_data), a genome-scale metabolic model of an organism or community that the file does not name. It holds 6 reactions and 4 genes.
The model file names no subsystems; reactions are grouped by the subsystem or pathway that their identifiers have in BiGG, VMH, KEGG or MetaCyc, so a group may be only a fragment of its pathway.

reaction | equation | compartment | EC | gene rule | PMID
3-hydroxyacyl-CoA dehydratase (3-hydroxyisobutyryl-CoA) (mitochondria) | 2-Methylprop-2-enoyl-CoA + H2O => (S)-3-Hydroxyisobutyryl-CoA | cytosol | 4.2.1.17 | - | -
Methylcrotonoyl-CoA carboxylase | 3-Methylbut-2-enoyl-CoA + ATP + Bicarbonate => 3-Methylglutaconyl-CoA + ADP + H+ + Phosphate | cytosol | 6.4.1.4 | k141_11_12 or (k141_11_12 and k141_11_13) | -
Methylglutaconyl-CoA hydratase | 3-Methylglutaconyl-CoA + H2O <=> Hydroxymethylglutaryl CoA | cytosol | 4.2.1.18 | - | -
2-oxoisovalerate dehydrogenase (acylating; 4-methyl-2-oxopentaoate) | 4-Methyl-2-oxopentanoate + CoA + NAD+ <=> CO2 + Isovaleryl-CoA + NADH | cytosol | 1.2.1.25 | k141_30_72 or k141_58_81 | -
2-oxoisovalerate dehydrogenase (acylating; 3-methyl-2-oxobutanoate) | 3-Methyl-2-oxobutanoate + CoA + NAD+ => CO2 + Isobutyryl-CoA + NADH | cytosol | 1.2.1.25 | k141_30_72 or k141_58_81 | -
2-oxoisovalerate dehydrogenase (acylating; 3-methyl-2-oxopentanoate) | (S)-3-Methyl-2-oxopentanoate + CoA + NAD+ => 2-Methylbutanoyl-CoA + CO2 + NADH | cytosol | 1.2.1.25 | k141_30_72 or k141_58_81 | -

Genes: k141_11_12, k141_11_13, k141_30_72, k141_58_81